Selenocompound metabolism - Listeria monocytogenes Lm60 (serotype 1/2a)
KEGG pathway lmom00450
Organism: Listeria monocytogenes Lm60 (serotype 1/2a) (Prokaryotes > Bacteria > Bacilli > Listeria)
Genes are placed on KEGG's reference pathway by orthology. The organism may not use every step.
Class: Metabolism > Metabolism of other amino acids

## Reactions
  L-Selenocysteine => L-Alanine + Hydrogen selenide. L-Selenocysteine + Reduced acceptor <=> Hydrogen selenide + L-Alanine + Acceptor (R03599, EC 4.4.1.16). Catalysed by cysteine desulfurase / selenocysteine lyase: IJ09_12745.
  L-Selenocysteine => L-Selenocystathionine. O-Phosphorylhomoserine + L-Selenocysteine <=> L-Selenocystathionine + Orthophosphate (R04944, EC 2.5.1.48). Catalysed by cystathionine gamma-synthase: IJ09_01575.
  L-Selenocystathionine => Selenohomocysteine. L-Selenocystathionine + H2O <=> Selenohomocysteine + Ammonia + Pyruvate (R04941, EC 4.4.1.13). Catalysed by cysteine-S-conjugate beta-lyase: IJ09_01580; cysteine-S-conjugate beta-lyase: IJ09_12960.
  Selenohomocysteine => L-Selenomethionine. Selenohomocysteine + 5-Methyltetrahydropteroyltri-L-glutamate <=> L-Selenomethionine + Tetrahydropteroyltri-L-glutamate (R09365, EC 2.1.1.13, 2.1.1.14). Catalysed by 5-methyltetrahydropteroyltriglutamate--homocysteine methyltransferase: IJ09_01570; methionine synthase / methylenetetrahydrofolate reductase (NADH): IJ09_01585.
  L-Selenomethionine => Selenomethionyl-tRNA(Met). ATP + L-Selenomethionine + tRNA(Met) <=> AMP + Diphosphate + Selenomethionyl-tRNA(Met) (R04773, EC 6.1.1.10). Catalysed by methionyl-tRNA synthetase: IJ09_09480.
  L-Selenocysteine => L-Selenocystathionine. O-Succinyl-L-homoserine + L-Selenocysteine <=> L-Selenocystathionine + Succinate (R04946, EC 2.5.1.48). Catalysed by cystathionine gamma-synthase: IJ09_01575.
  Selenite => Hydrogen selenide. Hydrogen selenide + 3 NADP+ + 3 H2O <=> Selenite + 3 NADPH + 5 H+ (R03596, EC 1.8.1.9). Catalysed by thioredoxin reductase (NADPH): IJ09_12415.
  Methylselenic acid => Methaneselenol. 2 NADPH + 2 H+ + Methylselenic acid <=> 2 NADP+ + 2 H2O + Methaneselenol (R09372, EC 1.8.1.9). Catalysed by thioredoxin reductase (NADPH): IJ09_12415.
